miBC2022_Adlercreutzia_murintestinalis_DSM112345-draft (thh32/MiMiC2): acetylene degradation
Organism: an organism or community that the file does not name
4 reactions and 9 genes.

1. acetyl-CoA:phosphate acetyltransferase (rxn00173_c0), EC 2.3.1.8
   Phosphate + Acetyl-CoA ⇌ CoA + Acetylphosphate  (cytosol)
   Genes: NODE_27_length_19910_cov_14.567085_9303_8329

2. ATP:acetate phosphotransferase (rxn00225_c0), EC 2.7.2.15, 2.7.2.1
   ATP + Acetate ⇌ ADP + Acetylphosphate  (cytosol)
   Genes: NODE_27_length_19910_cov_14.567085_7084_8283 or NODE_8_length_92027_cov_14.737673_8949_7750

3. Glycerol:NAD+ oxidoreductase (rxn00763_c0), EC 1.1.1.21, 1.1.1.139
   NAD + Glycerol ⇌ H+ + NADH + D-Glyceraldehyde  (cytosol)
   Genes: NODE_10_length_88145_cov_15.528648_11182_11967

4. acetaldehyde hydro-lyase (rxn03681_c0), EC 4.2.1.112
   H2O + Ethyne → Acetaldehyde  (cytosol)
   Genes: NODE_14_length_62154_cov_15.317010_48573_50594 or NODE_3_length_125687_cov_15.087445_64374_66542 or NODE_3_length_125687_cov_15.087445_70082_72178 or NODE_6_length_107690_cov_14.744919_52695_50683 or NODE_6_length_107690_cov_14.744919_68616_66553